dTMP de novo biosynthesis (mitochondrial) in an organism or community that the file does not name
Subsystem of 376_genome (pavan-kumar-s/community_modelling), a genome-scale metabolic model of an organism or community that the file does not name. It holds 10 reactions and 4 genes.

1. 5,10-Methylenetetrahydrofolate:dUMP C-methyltransferase, EC 2.1.1.45
   5-10-Methylenetetrahydrofolate + dUMP => Dihydrofolate + dTMP  (cytosol)
   Genes: NODE_7_164623_165414

2. TMDSf, EC 2.1.1.45
   5-10-Methylenetetrahydrofolate + dUMP + FMNH2 <=> H+ + FMN + Tetrahydrofolate + dTMP  (cytosol)
   Genes: NODE_7_164623_165414

3. 5,6,7,8-Tetrahydrofolate:NAD+ oxidoreductase, EC 1.5.1.3, 1.5.1.4
   NAD + Tetrahydrofolate <=> H+ + NADH + Dihydrofolate  (cytosol)
   Genes: NODE_5_118954_118472 or NODE_7_165431_165913

4. 5,6,7,8-Tetrahydrofolate:NADP+ oxidoreductase, EC 1.5.1.3, 1.5.1.4
   NADP + Tetrahydrofolate <=> H+ + NADPH + Dihydrofolate  (cytosol)
   Genes: NODE_5_118954_118472 or NODE_7_165431_165913

5. Dihydrofolate:NAD+ oxidoreductase, EC 1.5.1.3, 1.5.1.4
   NAD + Dihydrofolate <=> H+ + NADH + Folate  (cytosol)
   Genes: NODE_5_118954_118472 or NODE_7_165431_165913

6. Dihydrofolate:NADP+ oxidoreductase, EC 1.5.1.3, 1.5.1.4
   H+ + NADPH + Folate => NADP + Dihydrofolate  (cytosol)
   Genes: NODE_5_118954_118472 or NODE_7_165431_165913

7. 5,6,7,8-tetrahydrofolate:NADP+ oxidoreductase, EC 1.5.1.3, 1.5.1.4
   2 H+ + 2 NADPH + Folate => 2 NADP + Tetrahydrofolate  (cytosol)
   Genes: NODE_5_118954_118472 or NODE_7_165431_165913

8. 5,10-Methylenetetrahydrofolate:glycine hydroxymethyltransferase, EC 2.1.2.1
   H2O + Glycine + 5-10-Methylenetetrahydrofolate <=> L-Serine + Tetrahydrofolate  (cytosol)
   Genes: NODE_3_189656_190933

9. 5,10-methylenetetrahydromethanopterin:glycine hydroxymethyltransferase, EC 2.1.2.1
   L-Serine + H4MPT => H2O + Glycine + 5,10-Methylenetetrahydromethanopterin  (cytosol)
   Genes: NODE_3_189656_190933 Closed in the default model.

10. 5,6,7,8-Tetrahydrofolate:NAD+ oxidoreductase, EC 1.5.1.3, 1.5.1.4
   2 H+ + 2 NADH + Folate => 2 NAD + Tetrahydrofolate  (cytosol)
   Genes: NODE_5_118954_118472 or NODE_7_165431_165913